SRR9206118.asm1 (Gibbons-Lab/2021_microbiome_course_data): Transport
Organism: an organism or community that the file does not name
138 reactions and 91 genes.
The model file names no subsystems; reactions are grouped by the subsystem or pathway that their identifiers have in BiGG, VMH, KEGG or MetaCyc, so a group may be only a fragment of its pathway.

1. 2 Phosphoglycolate transport inout via proton symport
   2-Phosphoglycolate [extracellular space] + H+ [extracellular space] <-> 2-Phosphoglycolate [cytosol] + H+ [cytosol]
   MetaNetX MNXR94822

2. 3  AMP transport inout via proton symport
   3 AMP [extracellular space] + H+ [extracellular space] -> 3 AMP [cytosol] + H+ [cytosol]
   MetaNetX MNXR94856

3. 3  CMP transport in via proton symport
   3 CMP [extracellular space] + H+ [extracellular space] -> 3 CMP [cytosol] + H+ [cytosol]
   MetaNetX MNXR94860

4. 3 methylbutanoic acid transport H symport
   3 methylbutanoic acid [cytosol] + H+ [cytosol] <-> 3 methylbutanoic acid [extracellular space] + H+ [extracellular space]

5. 3  UMP transport in via proton symport
   3 UMP [extracellular space] + H+ [extracellular space] -> 3 UMP [cytosol] + H+ [cytosol]
   MetaNetX MNXR94982

6. MNXR68734
   4-Hydroxy-benzyl alcohol [extracellular space] <-> 4-Hydroxy-benzyl alcohol [cytosol]

7. Trans-4-Hydroxy-L-proline transport (transport mechanism unknown - evidence from biolog data)
   Trans 4 Hydroxy L proline [extracellular space] <-> Trans 4 Hydroxy L proline [cytosol]

8. 5 Methylthio D ribose transport inout via proton symport
   5-Methylthio-D-ribose [extracellular space] + H+ [extracellular space] -> 5-Methylthio-D-ribose [cytosol] + H+ [cytosol]
   MetaNetX MNXR95090

9. L-alanine transport via ABC system
   L-Alanine [extracellular space] + ATP [cytosol] + H2O [cytosol] -> ADP [cytosol] + L-Alanine [cytosol] + H+ [cytosol] + Phosphate [cytosol]
   Genes: k141_156_58 or k141_64_145 or k141_66_14 or k141_75_48
   MetaNetX MNXR95703

10. L-arabinose transport via proton symport
   L-Arabinose [extracellular space] + H+ [extracellular space] -> L-Arabinose [cytosol] + H+ [cytosol]
   Genes: k141_37_6
   MetaNetX MNXR95936

11. L asparagine reversible transport via proton symport
   L-Asparagine [extracellular space] + H+ [extracellular space] -> L-Asparagine [cytosol] + H+ [cytosol]
   Genes: k141_68_13
   MetaNetX MNXR96066

12. Arsenite transport via diffusion (extracellular to cytoplasm)
   Arsenite [cytosol] <-> Arsenite [extracellular space]

13. L-aspartate transport via ABC system, EC 3.6.3.21
   L-Aspartate [extracellular space] + ATP [cytosol] + H2O [cytosol] -> ADP [cytosol] + L-Aspartate [cytosol] + H+ [cytosol] + Phosphate [cytosol]
   Genes: k141_156_58 or k141_16_13 or k141_64_145 or k141_66_14 or k141_75_46
   Rhea 29039, 29040; MetaNetX MNXR96103

14. L aspartate reversible transport via proton symport
   L-Aspartate [extracellular space] + H+ [extracellular space] -> L-Aspartate [cytosol] + H+ [cytosol]
   Genes: k141_68_13
   MetaNetX MNXR96106

15. Biotin ABC transporter
   ATP [cytosol] + Biotin [extracellular space] + H2O [cytosol] -> ADP [cytosol] + Biotin [cytosol] + H+ [cytosol] + Phosphate [cytosol]
   Genes: k141_172_42

16. Calcium efflux  via ABC system, EC 3.6.3.8
   ATP [cytosol] + Calcium [cytosol] + H2O [cytosol] -> ADP [cytosol] + Calcium [extracellular space] + H+ [cytosol] + Phosphate [cytosol]
   Genes: k141_184_26
   Rhea 18105, 18106; MetaNetX MNXR96435

17. Cytochrome c peroxidase
   2 Ferrocytochrome c C42H53FeN8O6S2 [cytosol] + Hydrogen peroxide [periplasm] -> 2 Ferricytochrome c C42H52FeN8O6S2 [cytosol] + 2 H2O [periplasm]
   Genes: k141_122_35

18. Cadmium transport out via ABC system, EC 3.6.3.3, 3.6.3.46
   ATP [cytosol] + Cadmium [cytosol] + H2O [cytosol] -> ADP [cytosol] + Cadmium [extracellular space] + H+ [cytosol] + Phosphate [cytosol]
   Genes: k141_72_23
   Rhea 12132, 12133; MetaNetX MNXR96495

19. Choline transport via ABC system
   ATP [cytosol] + Choline [extracellular space] + H2O [cytosol] -> ADP [cytosol] + Choline [cytosol] + H+ [cytosol] + Phosphate [cytosol]
   Genes: k141_154_7 or (k141_107_116 and k141_154_7)
   Rhea 38715, 38716; MetaNetX MNXR96691

20. Choline sulfate transport in via ABC system
   ATP [cytosol] + Choline sulfate [extracellular space] + H2O [cytosol] -> ADP [cytosol] + Choline sulfate [cytosol] + H+ [cytosol] + Phosphate [cytosol]
   Genes: k141_154_7
   MetaNetX MNXR96706

21. MNXR1163
   ATP [cytosol] + Chsterol c [extracellular space] + H2O [cytosol] -> ADP [cytosol] + Chsterol c [cytosol] + H+ [cytosol] + Phosphate [cytosol]
   Genes: k141_75_47

22. COAt
   Coenzyme A [extracellular space] <-> Coenzyme A [cytosol]
   MetaNetX MNXR96815

23. L-carnitine transport via ABC system
   ATP [cytosol] + L-Carnitine [extracellular space] + H2O [cytosol] -> ADP [cytosol] + L-Carnitine [cytosol] + H+ [cytosol] + Phosphate [cytosol]
   Genes: k141_154_7
   Rhea 38719, 38720; MetaNetX MNXR96905

24. L-cysteine transport via ABC system, EC 3.6.3.21
   ATP [cytosol] + L-Cysteine [extracellular space] + H2O [cytosol] -> ADP [cytosol] + L-Cysteine [cytosol] + H+ [cytosol] + Phosphate [cytosol]
   Genes: k141_156_58 or k141_64_145 or k141_66_14
   Rhea 29783, 29784; MetaNetX MNXR97025

25. Major Facilitator(MFS) TCDB:2.A.1.14.6
   Chloride [extracellular space] <-> Chloride [cytosol]
   Genes: k141_129_13
   Rhea 29823, 29824; MetaNetX MNXR96797

26. D-alanine transport via proton symport
   D-Alanine [extracellular space] + H+ [extracellular space] -> D-Alanine [cytosol] + H+ [cytosol]
   Genes: k141_35_25
   Rhea 28903, 28904; MetaNetX MNXR97135

27. Dodecanoate transport via proton symport
   Dodecanoate (n-C12:0) [periplasm] + H+ [periplasm] -> Dodecanoate (n-C12:0) [cytosol] + H+ [cytosol]
   MetaNetX MNXR97210

28. 5-Deoxy-D-ribose transport by diffusion
   5'-deoxyribose [cytosol] -> 5'-deoxyribose [extracellular space]

29. D-serine transport via proton symport
   H+ [extracellular space] + D-Serine [extracellular space] -> H+ [cytosol] + D-Serine [cytosol]
   Genes: k141_35_25
   MetaNetX MNXR97798

30. 1-deoxy-d-xyluose transport
   1-deoxy-D-xylulose [extracellular space] <-> 1-deoxy-D-xylulose [periplasm]
   Rhea 28446, 28447; MetaNetX MNXR97833

31. Iron (II) transport via ABC system
   ATP [cytosol] + Fe2+ [extracellular space] + H2O [cytosol] -> ADP [cytosol] + Fe2+ [cytosol] + H+ [cytosol] + Phosphate [cytosol]
   Genes: k141_108_45 or k141_173_10 or k141_95_7 or k141_95_8 or (k141_110_19 and k141_95_7)
   MetaNetX MNXR99504

32. Iron (III) transport via ABC system, EC 3.6.3.30
   ATP [cytosol] + Iron (Fe3+) [extracellular space] + H2O [cytosol] -> ADP [cytosol] + Iron (Fe3+) [cytosol] + H+ [cytosol] + Phosphate [cytosol]
   Genes: k141_110_18 or k141_172_27 or k141_73_9 or k141_95_7 or k141_95_8 or (k141_110_18 and k141_95_8) or (k141_73_9 and k141_95_8) or (k141_95_7 and k141_95_8)
   Rhea 12332, 12333; MetaNetX MNXR99525

33. Iron  III  dicitrate transport via ABC system
   ATP [cytosol] + 2 Citrate [extracellular space] + Iron (Fe3+) [extracellular space] + H2O [cytosol] -> ADP [cytosol] + 2 Citrate [cytosol] + Iron (Fe3+) [cytosol] + H+ [cytosol] + Phosphate [cytosol]
   Genes: k141_107_71 or k141_183_16 or k141_73_9 or k141_95_7 or (k141_110_19 and k141_73_9) or (k141_110_19 and k141_95_7)
   MetaNetX MNXR99538

34. D-fructose transport in via proton symport (periplasm)
   D-Fructose [periplasm] + H+ [periplasm] -> D-Fructose [cytosol] + H+ [cytosol]
   Genes: k141_127_36
   MetaNetX MNXR99664

35. D-galactonate transport via proton symport, reversible
   D-Galactonate [extracellular space] + H+ [extracellular space] -> D-Galactonate [cytosol] + H+ [cytosol]
   Genes: k141_39_156
   Rhea 29835, 29836; MetaNetX MNXR99960

36. Galactarate transport in via proton symport
   D Galactarate [extracellular space] + H+ [extracellular space] -> D Galactarate [cytosol] + H+ [cytosol]
   MetaNetX MNXR99962

37. Galactitol transport via PEP:Pyr PTS
   Galactitol [extracellular space] + Phosphoenolpyruvate [cytosol] -> Galactitol 1-phosphate [cytosol] + Pyruvate [cytosol]
   Genes: k141_180_33
   MetaNetX MNXR100018

38. Galactose transport via PTS
   D-Galactose [extracellular space] + Phosphoenolpyruvate [cytosol] <-> D-Galactose 6-phosphate [cytosol] + Pyruvate [cytosol]

39. D-galacturonate transport via proton symport, reversible
   D-Galacturonate [extracellular space] + H+ [extracellular space] -> D-Galacturonate [cytosol] + H+ [cytosol]
   Genes: k141_180_36
   MetaNetX MNXR100020

40. D galactose transport in via proton symport
   D-Galactose [extracellular space] + H+ [extracellular space] -> D-Galactose [cytosol] + H+ [cytosol]
   Genes: k141_156_25 or k141_156_36 or k141_37_6
   Rhea 29019, 29020; MetaNetX MNXR100026

41. D gluconate transport via proton symport
   D Gluconate [extracellular space] + H+ [extracellular space] -> D Gluconate [cytosol] + H+ [cytosol]
   Rhea 28831, 28832; MetaNetX MNXR100209

42. D-glucuronate transport via proton symport, reversible
   D-Glucuronate [extracellular space] + H+ [extracellular space] -> D-Glucuronate [cytosol] + H+ [cytosol]
   Genes: k141_180_36
   Rhea 28955, 28956; MetaNetX MNXR100234

43. L-glutamine transport via ABC system, EC 3.6.3.21
   ATP [cytosol] + L-Glutamine [extracellular space] + H2O [cytosol] -> ADP [cytosol] + L-Glutamine [cytosol] + H+ [cytosol] + Phosphate [cytosol]
   Genes: k141_107_24 or k141_156_58 or k141_16_13 or k141_64_145 or k141_66_14
   Rhea 29895, 29896; MetaNetX MNXR100258

44. Glucan transport via ATP transporter
   ATP [cytosol] + Beta-1,3/1,4-glucan (Barley, n=6, Glc beta1->3,4 Glc) [extracellular space] + H2O [cytosol] -> ADP [cytosol] + Beta-1,3/1,4-glucan (Barley, n=6, Glc beta1->3,4 Glc) [cytosol] + H+ [cytosol] + Phosphate [cytosol]
   MetaNetX MNXR100279

45. Glucan transport via ATP transporter
   ATP [cytosol] + Beta-1,3/1,4-glucan (Barley, n=4, Glc beta1->3,4 Glc) [extracellular space] + H2O [cytosol] -> ADP [cytosol] + Beta-1,3/1,4-glucan (Barley, n=4, Glc beta1->3,4 Glc) [cytosol] + H+ [cytosol] + Phosphate [cytosol]
   MetaNetX MNXR100280

46. L-glutamate transport via ABC system, EC 3.6.3.21
   ATP [cytosol] + L-Glutamate [extracellular space] + H2O [cytosol] -> ADP [cytosol] + L-Glutamate [cytosol] + H+ [cytosol] + Phosphate [cytosol]
   Genes: k141_156_58 or k141_16_13 or k141_64_145 or k141_66_14 or k141_75_46 or k141_98_15
   Rhea 29035, 29036; MetaNetX MNXR100299

47. Glycine betaine transport via ABC system
   ATP [cytosol] + Glycine betaine [extracellular space] + H2O [cytosol] -> ADP [cytosol] + Glycine betaine [cytosol] + H+ [cytosol] + Phosphate [cytosol]
   Genes: k141_154_7 or (k141_107_116 and k141_154_7) or (k141_154_6 and k141_154_7) or (k141_154_5 and k141_154_6 and k141_154_7)
   Rhea 32783, 32784; MetaNetX MNXR100314

48. Glycerol-3-phosphate : phosphate antiporter
   Glycerol 3-phosphate [extracellular space] + Phosphate [cytosol] -> Glycerol 3-phosphate [cytosol] + Phosphate [extracellular space]
   Genes: k141_39_156
   Rhea 29015, 29016; MetaNetX MNXR100321

49. Glycine transport via ABC system
   ATP [cytosol] + Glycine [periplasm] + H2O [cytosol] -> ADP [cytosol] + Glycine [cytosol] + H+ [cytosol] + Phosphate [cytosol]
   Genes: k141_150_34 or k141_16_13
   MetaNetX MNXR100367

50. Glutathione transport
   ATP [cytosol] + Reduced glutathione [extracellular space] + H2O [cytosol] -> ADP [cytosol] + Reduced glutathione [cytosol] + H+ [cytosol] + Phosphate [cytosol]
   Genes: k141_156_58 or k141_16_13

51. H2s transport (diffusion)
   Hydrogen sulfide [cytosol] <-> Hydrogen sulfide [extracellular space]
   Genes: none (spontaneous)
   MetaNetX MNXR100494

52. Bicarbonate transport via ABC
   ATP [cytosol] + H2O [cytosol] + Bicarbonate [extracellular space] -> ADP [cytosol] + H+ [cytosol] + Bicarbonate [cytosol] + Phosphate [cytosol]
   Genes: k141_107_11
   MetaNetX MNXR96227

53. Heme transport via ABC system, EC 3.6.3.41
   ATP [cytosol] + H2O [cytosol] + Protoheme [extracellular space] -> ADP [cytosol] + H+ [cytosol] + Protoheme [cytosol] + Phosphate [cytosol]
   Genes: k141_110_19
   Rhea 19261, 19262; MetaNetX MNXR100597

54. THIA Transport
   3-[(3aS,4S,5R,7aS)-5-hydroxy-7a-methyl-1-oxo-octahydro-1H-indene-4-carboxylate [extracellular space] <-> 3-[(3aS,4S,5R,7aS)-5-hydroxy-7a-methyl-1-oxo-octahydro-1H-indene-4-carboxylate [cytosol]

55. L-histidine transport via ABC system, EC 3.6.3.21
   ATP [cytosol] + H2O [cytosol] + L-Histidine [extracellular space] -> ADP [cytosol] + H+ [cytosol] + L-Histidine [cytosol] + Phosphate [cytosol]
   Genes: k141_156_58 or k141_64_145 or k141_66_14 or k141_75_46
   Rhea 29891, 29892; MetaNetX MNXR100644

56. Hydroxymethl pyrimidine phosphate ABC transport
   4-Amino-5-hydroxymethyl-2-methylpyrimidine [extracellular space] + ATP [cytosol] + H2O [cytosol] -> 4-Amino-5-hydroxymethyl-2-methylpyrimidine [cytosol] + ADP [cytosol] + H+ [cytosol] + Phosphate [cytosol]
   Genes: k141_144_7

57. Na+/succinate symporter
   Sodium [extracellular space] + Succinate [extracellular space] -> Sodium [cytosol] + Succinate [cytosol]
   Genes: k141_138_3

58. Ydroxyphenylacetate transport in via proton symporter
   4-Hydroxyphenylacetate [extracellular space] + H+ [extracellular space] -> 4-Hydroxyphenylacetate [cytosol] + H+ [cytosol]
   MetaNetX MNXR95020

59. L-isoleucine transport via ABC system
   ATP [cytosol] + H2O [cytosol] + L-Isoleucine [extracellular space] -> ADP [cytosol] + H+ [cytosol] + L-Isoleucine [cytosol] + Phosphate [cytosol]
   Genes: k141_156_58 or k141_64_145 or k141_66_14 or k141_75_48
   Rhea 29819, 29820; MetaNetX MNXR100821

60. Inositol transport in via ABC transport
   ATP [cytosol] + H2O [cytosol] + Myo-Inositol [extracellular space] -> ADP [cytosol] + H+ [cytosol] + Myo-Inositol [cytosol] + Phosphate [cytosol]
   Genes: k141_64_97
   MetaNetX MNXR100846

61. Inositol transport in via proton symport
   H+ [extracellular space] + Myo-Inositol [extracellular space] -> H+ [cytosol] + Myo-Inositol [cytosol]
   Genes: k141_132_38 or k141_37_6
   MetaNetX MNXR100841

62. Cysteate transport via ABC system
   L-Cysteate [extracellular space] + ATP [cytosol] + H2O [cytosol] -> L-Cysteate [cytosol] + ADP [cytosol] + H+ [cytosol] + Phosphate [cytosol]
   Genes: k141_167_93
   MetaNetX MNXR101033

63. L-leucine transport via ABC system
   ATP [cytosol] + H2O [cytosol] + L-Leucine [extracellular space] -> ADP [cytosol] + H+ [cytosol] + L-Leucine [cytosol] + Phosphate [cytosol]
   Genes: k141_156_58 or k141_64_145 or k141_66_14 or k141_75_48
   Rhea 29807, 29808; MetaNetX MNXR101054

64. Lipoate transport via proton symport
   H+ [extracellular space] + Lipoate [extracellular space] -> H+ [cytosol] + Lipoate [cytosol]
   Genes: k141_66_28

65. Laminoribiose transport via ABC-transporter
   ATP [cytosol] + H2O [cytosol] + Laminaribiose [extracellular space] -> ADP [cytosol] + H+ [cytosol] + Laminaribiose [cytosol] + Phosphate [cytosol]
   MetaNetX MNXR101099

66. D-Malate transport (transport mechanism unknown - evidence from biolog data)
   D-Malate [extracellular space] <-> D-Malate [cytosol]

67. L malate reversible transport via proton symport
   H+ [extracellular space] + L-Malate [extracellular space] -> H+ [cytosol] + L-Malate [cytosol]
   Genes: k141_68_13
   MetaNetX MNXR101372

68. Namalate symporter
   L-Malate [extracellular space] + Sodium [extracellular space] -> L-Malate [cytosol] + Sodium [cytosol]
   Genes: k141_138_3
   MetaNetX MNXR101368

69. Mannotetraose transport via ABC transporter
   ATP [cytosol] + H2O [cytosol] + Mannotetraose [extracellular space] -> ADP [cytosol] + H+ [cytosol] + Mannotetraose [cytosol] + Phosphate [cytosol]
   MetaNetX MNXR101399

70. L methionine R oxide transport via ABC system
   ATP [cytosol] + H2O [cytosol] + L methionine R oxide [extracellular space] -> ADP [cytosol] + H+ [cytosol] + L methionine R oxide [cytosol] + Phosphate [cytosol]
   Genes: k141_151_20 or k141_154_7
   MetaNetX MNXR101487

71. L methionine S oxide transport via ABC system
   ATP [cytosol] + H2O [cytosol] + L Methionine S oxide [extracellular space] -> ADP [cytosol] + H+ [cytosol] + L Methionine S oxide [cytosol] + Phosphate [cytosol]
   Genes: k141_151_20 or k141_154_7
   MetaNetX MNXR101482

72. L-methionine transport via ABC system
   ATP [cytosol] + H2O [cytosol] + L-Methionine [extracellular space] -> ADP [cytosol] + H+ [cytosol] + L-Methionine [cytosol] + Phosphate [cytosol]
   Genes: k141_107_116 or k141_151_20 or k141_154_7 or k141_156_58 or k141_18_46 or k141_64_145 or k141_66_14
   Rhea 29779, 29780; MetaNetX MNXR101489

73. Na+/fumarate symporter
   Fumarate [extracellular space] + Sodium [extracellular space] -> Fumarate [cytosol] + Sodium [cytosol]
   Genes: k141_138_3

74. Methanesulfonate transport via ABC system
   ATP [cytosol] + H2O [cytosol] + Methanesulfonate [extracellular space] -> ADP [cytosol] + H+ [cytosol] + Methanesulfonate [cytosol] + Phosphate [cytosol]
   Genes: k141_167_93
   MetaNetX MNXR101741

75. NADH: quinone oxidoreductas, NQR-type
   4 H+ [cytosol] + Sodium [cytosol] + Nicotinamide adenine dinucleotide - reduced [cytosol] + Ubiquinone-8 [cytosol] -> 3 H+ [periplasm] + Sodium [periplasm] + Nicotinamide adenine dinucleotide [cytosol] + Ubiquinol-8 [cytosol]
   Genes: k141_167_58 and k141_167_59 and k141_167_60 and k141_167_62
   MetaNetX MNXR101878

76. Potassium/sodium symport system (periplasm)
   Potassium [periplasm] + Sodium [periplasm] -> Potassium [cytosol] + Sodium [cytosol]
   Genes: k141_47_3

77. Potassium transport via uniport (facilitated diffusion)
   Potassium [extracellular space] <-> Potassium [cytosol]
   Genes: k141_35_36
   Rhea 29463, 29464; MetaNetX MNXR100950

78. NAKtr
   Potassium [cytosol] + Sodium [extracellular space] -> Potassium [extracellular space] + Sodium [cytosol]
   Genes: k141_188_26
   MetaNetX MNXR101907

79. Potassium ABC transporter, EC 3.6.3.10, 3.6.3.12
   ATP [cytosol] + H2O [cytosol] + Potassium [extracellular space] -> ADP [cytosol] + H+ [cytosol] + Potassium [cytosol] + Phosphate [cytosol]
   Genes: k141_125_16 or k141_125_17 or k141_132_18 or (k141_125_16 and k141_125_17) or (k141_125_15 and k141_125_16 and k141_125_17)
   Rhea 16777, 16778; MetaNetX MNXR100657

80. Sodium proton antiporter (H:NA is 2)
   2 H+ [extracellular space] + Sodium [cytosol] -> 2 H+ [cytosol] + Sodium [extracellular space]
   Genes: k141_49_25 or k141_54_13 or (k141_39_107 and k141_54_13)
   Rhea 29251, 29252; MetaNetX MNXR101915

81. Ammonia ireversible transport (periplasm)
   H+ [periplasm] + Ammonium [periplasm] -> H+ [cytosol] + Ammonium [cytosol]
   Genes: k141_138_8
   MetaNetX MNXR101953

82. OXAt_1
   Oxalate [extracellular space] <-> Oxalate [cytosol]

83. PIMEtr
   Pimelate [extracellular space] -> Pimelate [cytosol]
   MetaNetX MNXR102846

84. Phosphate transport via ABC system, EC 3.6.3.27
   ATP [cytosol] + H2O [cytosol] + Phosphate [extracellular space] -> ADP [cytosol] + H+ [cytosol] + 2 Phosphate [cytosol]
   Genes: k141_47_34 or k141_92_14 or k141_92_15 or k141_92_16 or k141_92_17 or (k141_92_14 and k141_92_15) or (k141_92_14 and k141_92_16) or (k141_92_14 and k141_92_15 and k141_92_16) or (k141_92_14 and k141_92_15 and k141_92_17) or (k141_92_14 and k141_92_16 and k141_92_17) or (k141_92_14 and k141_92_15 and k141_92_16 and k141_92_17)
   Rhea 24440, 24441; MetaNetX MNXR102870

85. Phosphate transport in/out via three Na+ symporter
   3 Sodium [extracellular space] + Phosphate [extracellular space] -> 3 Sodium [cytosol] + Phosphate [cytosol]
   Genes: k141_184_13
   MetaNetX MNXR102874

86. Inorganic diphosphatase (sodium translocation)
   H2O [cytosol] + Sodium [cytosol] + Diphosphate [cytosol] -> H+ [cytosol] + Sodium [extracellular space] + 2 Phosphate [cytosol]
   Genes: k141_151_25
   MetaNetX MNXR103072

87. Diphosphate transport in via ABC system
   ATP [cytosol] + H2O [cytosol] + Diphosphate [extracellular space] -> ADP [cytosol] + H+ [cytosol] + Phosphate [cytosol] + Diphosphate [cytosol]
   Genes: k141_92_14 and k141_92_16 and k141_92_17
   MetaNetX MNXR103111

88. Diphosphate transporter,
   H+ [extracellular space] + Diphosphate [extracellular space] -> H+ [cytosol] + Diphosphate [cytosol]
   Genes: k141_47_34

89. L-proline transport via ABC system
   ATP [cytosol] + H2O [cytosol] + L-Proline [extracellular space] -> ADP [cytosol] + H+ [cytosol] + Phosphate [cytosol] + L-Proline [cytosol]
   Genes: k141_156_58 or k141_64_145 or k141_66_14 or (k141_154_6 and k141_154_7) or (k141_154_5 and k141_154_6 and k141_154_7)
   Rhea 29815, 29816; MetaNetX MNXR103210

90. Putrescine transport via ABC system, EC 3.6.3.31
   ATP [cytosol] + H2O [cytosol] + Putrescine [extracellular space] -> ADP [cytosol] + H+ [cytosol] + Phosphate [cytosol] + Putrescine [cytosol]
   Genes: k141_172_27 or (k141_172_25 and k141_172_27) or (k141_172_26 and k141_172_27) or (k141_172_24 and k141_172_25 and k141_172_27) or (k141_172_24 and k141_172_25 and k141_172_26 and k141_172_27)
   Rhea 29995, 29996; MetaNetX MNXR103338

91. Agmatine/putrescine antiporter (periplasm)
   Agmatine [periplasm] + Putrescine [cytosol] <-> Agmatine [cytosol] + Putrescine [periplasm]
   MetaNetX MNXR95553

92. Raffinose transport in via proton symport
   H+ [extracellular space] + Raffinose [extracellular space] -> H+ [cytosol] + Raffinose [cytosol]
   MetaNetX MNXR103416

93. Riboflavin transport in via proton symport
   H+ [extracellular space] + Riboflavin C17H20N4O6 [extracellular space] -> H+ [cytosol] + Riboflavin C17H20N4O6 [cytosol]
   Genes: k141_172_42
   MetaNetX MNXR104030

94. SALCt
   Salicylate [extracellular space] <-> Salicylate [cytosol]

95. L-serine transport via ABC system (periplasm)
   ATP [cytosol] + H2O [cytosol] + L-Serine [periplasm] -> ADP [cytosol] + H+ [cytosol] + Phosphate [cytosol] + L-Serine [cytosol]
   Genes: k141_150_34
   MetaNetX MNXR104351

96. Siderophore Mediated Iron Acquisition: Staphyloferrin A transport via ABC
   ATP [cytosol] + H2O [cytosol] + Iron bound extracellular staphyloferrin B [extracellular space] -> ADP [cytosol] + Fe2+ [cytosol] + H+ [cytosol] + Phosphate [cytosol] + Staphyloferrin B [cytosol]
   Genes: k141_95_7

97. STFRNBt
   Staphyloferrin B [cytosol] -> Staphyloferrin B [extracellular space]

98. Siderophore Mediated Iron Acquisition: Staphyloferrin B transport via ABC
   ATP [cytosol] + H2O [cytosol] + Iron bound extracellular staphyloferrin A [extracellular space] -> ADP [cytosol] + Fe2+ [cytosol] + H+ [cytosol] + Phosphate [cytosol] + Staphyloferrin A [cytosol]
   Genes: k141_110_19 and k141_95_7

99. Siderophore Mediated Iron Acquisition: Staphyloferrin A export
   ATP [cytosol] + H2O [cytosol] + Staphyloferrin A [cytosol] -> ADP [cytosol] + H+ [cytosol] + Phosphate [cytosol] + Staphyloferrin A [extracellular space]
   Genes: k141_95_7

100. Sulfate transport in via proton symport
   H+ [extracellular space] + Sulfate [extracellular space] -> H+ [cytosol] + Sulfate [cytosol]
   Genes: k141_158_24
   Rhea 28574, 28575; MetaNetX MNXR104466

101. Spermidine transport via ABC system, EC 3.6.3.31
   ATP [cytosol] + H2O [cytosol] + Spermidine [extracellular space] -> ADP [cytosol] + H+ [cytosol] + Phosphate [cytosol] + Spermidine [cytosol]
   Genes: k141_172_25 or k141_172_27 or (k141_172_25 and k141_172_27) or (k141_172_26 and k141_172_27) or (k141_172_24 and k141_172_25 and k141_172_27) or (k141_172_24 and k141_172_25 and k141_172_26 and k141_172_27)
   Rhea 29999, 30000; MetaNetX MNXR104494

102. Sulfate transport via ABC system, EC 3.6.3.25
   ATP [cytosol] + H2O [cytosol] + Sulfate [extracellular space] -> ADP [cytosol] + H+ [cytosol] + Phosphate [cytosol] + Sulfate [cytosol]
   Genes: k141_158_24 or k141_75_46
   Rhea 10192, 10193; MetaNetX MNXR104655

103. Sulfur diffusion
   Sulfur [extracellular space] <-> Sulfur [cytosol]
   Genes: none (spontaneous)
   MetaNetX MNXR138845

104. D-tartrate transport (transport mechanism unknown - evidence from biolog data)
   D-tartrate [extracellular space] <-> D-tartrate [cytosol]

105. Taurine transport via ABC system, EC 3.6.3.36
   ATP [cytosol] + H2O [cytosol] + Taurine [extracellular space] -> ADP [cytosol] + H+ [cytosol] + Phosphate [cytosol] + Taurine [cytosol]
   Genes: k141_167_93 or k141_18_38
   Rhea 14613, 14614; MetaNetX MNXR104732

106. Thiamine transport via ABC system
   ATP [cytosol] + H2O [cytosol] + Thiamin [extracellular space] -> ADP [cytosol] + H+ [cytosol] + Phosphate [cytosol] + Thiamin [cytosol]
   Genes: k141_144_7
   MetaNetX MNXR138862

107. Urate permease
   H+ [extracellular space] + Urate [extracellular space] -> H+ [cytosol] + Urate [cytosol]
   Genes: k141_35_22 or k141_98_23
   MetaNetX MNXR105146

108. Uracil transport in via proton symport
   H+ [extracellular space] + Uracil [extracellular space] -> H+ [cytosol] + Uracil [cytosol]
   Genes: k141_35_22 or k141_98_23
   Rhea 29239, 29240; MetaNetX MNXR105148

109. L-valine transport via ABC system
   ATP [cytosol] + H2O [cytosol] + L-Valine [extracellular space] -> ADP [cytosol] + H+ [cytosol] + Phosphate [cytosol] + L-Valine [cytosol]
   Genes: k141_156_58 or k141_64_145 or k141_66_14 or k141_75_48
   Rhea 29803, 29804; MetaNetX MNXR105187

110. Xanthine transport in via proton symport
   H+ [extracellular space] + Xanthine [extracellular space] -> H+ [cytosol] + Xanthine [cytosol]
   Genes: k141_35_22 or k141_98_23
   Rhea 29663, 29664; MetaNetX MNXR105227

111. Xylotriose ABC transport
   ATP [cytosol] + H2O [cytosol] + Xylotriose [extracellular space] -> ADP [cytosol] + H+ [cytosol] + Phosphate [cytosol] + Xylotriose [cytosol]
   Genes: k141_107_11
   MetaNetX MNXR105250

112. Oligo-xylan ABC transport
   ATP [cytosol] + H2O [cytosol] + Xylan (4 backbone units, 1 glcur side chain) [extracellular space] -> ADP [cytosol] + H+ [cytosol] + Phosphate [cytosol] + Xylan (4 backbone units, 1 glcur side chain) [cytosol]
   Genes: k141_107_11
   MetaNetX MNXR105251

113. Xylobiose ABC transport
   ATP [cytosol] + H2O [cytosol] + Xylobiose [extracellular space] -> ADP [cytosol] + H+ [cytosol] + Phosphate [cytosol] + Xylobiose [cytosol]
   Genes: k141_107_11
   MetaNetX MNXR105252

114. D-xylose transport via ABC system
   ATP [cytosol] + H2O [cytosol] + D-Xylose [extracellular space] -> ADP [cytosol] + H+ [cytosol] + Phosphate [cytosol] + D-Xylose [cytosol]
   Genes: k141_107_11 or k141_138_27
   Rhea 29899, 29900; MetaNetX MNXR105268

115. D-xylose transport in via proton symport
   H+ [extracellular space] + D-Xylose [extracellular space] -> H+ [cytosol] + D-Xylose [cytosol]
   Genes: k141_156_25 or k141_37_6
   Rhea 28959, 28960; MetaNetX MNXR105271

116. Zinc transport via ABC system, EC 3.6.3.5
   ATP [cytosol] + H2O [cytosol] + Zinc [extracellular space] -> ADP [cytosol] + H+ [cytosol] + Phosphate [cytosol] + Zinc [cytosol]
   Genes: k141_156_47 or k141_166_19 or k141_72_23 or k141_73_9 or (k141_111_10 and k141_73_9)
   Rhea 29795, 29796; MetaNetX MNXR105281

117. Facilitated diffusion
   Folate [extracellular space] -> Folate [cytosol]
   Genes: k141_172_42
   MetaNetX MNXR105408

118. Acetoin transport via ABC system
   R Acetoin [extracellular space] + ATP [cytosol] + H2O [cytosol] -> R Acetoin [cytosol] + ADP [cytosol] + H+ [cytosol] + Phosphate [cytosol]
   Genes: k141_18_46 or (k141_172_42 and k141_98_15)
   MetaNetX MNXR95424

119. Acetoin efflux  via ABC system
   R Acetoin [cytosol] + ATP [cytosol] + H2O [cytosol] -> R Acetoin [extracellular space] + ADP [cytosol] + H+ [cytosol] + Phosphate [cytosol]
   Genes: k141_172_42 and k141_98_15
   MetaNetX MNXR95425

120. Cobalt (Co+2) transport via diffusion (extracellular to cytoplasm)
   Co2+ [cytosol] <-> Co2+ [extracellular space]
   Genes: k141_151_29 or k141_59_2
   Rhea 28578, 28579; MetaNetX MNXR96821

121. Cobalt transport via ABC system
   ATP [cytosol] + Co2+ [extracellular space] + H2O [cytosol] -> ADP [cytosol] + Co2+ [cytosol] + H+ [cytosol] + Phosphate [cytosol]
   Genes: k141_166_19 or k141_167_93 or k141_60_19 or k141_66_14
   Rhea 32779, 32780; MetaNetX MNXR96862

122. Copper transport via ABC system, EC 3.6.3.4
   ATP [cytosol] + Copper [extracellular space] + H2O [cytosol] -> ADP [cytosol] + Copper [cytosol] + H+ [cytosol] + Phosphate [cytosol]
   Genes: k141_167_40
   Rhea 10376, 10377; MetaNetX MNXR96952

123. Copper export via ATPase, EC 3.6.3.4
   ATP [cytosol] + Copper [cytosol] + H2O [cytosol] -> ADP [cytosol] + Copper [extracellular space] + H+ [cytosol] + Phosphate [cytosol]
   Genes: k141_167_40
   Rhea 10376, 10377; MetaNetX MNXR96950

124. LACLt2
   L-Lactate [extracellular space] <-> L-Lactate [cytosol]
   Genes: k141_107_38

125. Malate HNa lactate antiporter
   2 H+ [extracellular space] + L-Lactate [cytosol] + L-Malate [extracellular space] + Sodium [cytosol] -> 2 H+ [cytosol] + L-Lactate [extracellular space] + L-Malate [cytosol] + Sodium [extracellular space]
   Genes: k141_39_107
   MetaNetX MNXR101369

126. D-methionine transport via ABC system
   ATP [cytosol] + H2O [cytosol] + D-Methionine [extracellular space] -> ADP [cytosol] + H+ [cytosol] + D-Methionine [cytosol] + Phosphate [cytosol]
   Genes: k141_107_116 or k141_151_20 or k141_154_7 or k141_18_46 or (k141_154_6 and k141_156_58)
   Rhea 29767, 29768; MetaNetX MNXR101472

127. Methionine antiporter
   H+ [extracellular space] + D-Methionine [cytosol] -> H+ [cytosol] + D-Methionine [extracellular space]
   Genes: k141_172_4

128. Magnesium transport via ABC system, EC 3.6.3.2
   ATP [cytosol] + H2O [cytosol] + Magnesium [extracellular space] -> ADP [cytosol] + H+ [cytosol] + Magnesium [cytosol] + Phosphate [cytosol]
   Genes: k141_151_29 or k141_64_59
   Rhea 10260, 10261; MetaNetX MNXR101505

129. Magnesium transport in/out via permease (no H+)
   Magnesium [cytosol] <-> Magnesium [extracellular space]
   Genes: k141_131_2 or k141_151_29 or k141_35_34 or k141_59_2
   Rhea 29827, 29828; MetaNetX MNXR101507

130. Manganese transport via ABC system, EC 3.6.3.35
   ATP [cytosol] + H2O [cytosol] + Manganese [extracellular space] -> ADP [cytosol] + H+ [cytosol] + Manganese [cytosol] + Phosphate [cytosol]
   Genes: k141_144_7 or k141_73_9 or (k141_111_10 and k141_73_9)
   Rhea 17365, 17366; MetaNetX MNXR101680

131. Mn2t
   2 H+ [extracellular space] + Manganese [cytosol] -> 2 H+ [cytosol] + Manganese [extracellular space]
   Genes: k141_103_59

132. Manganese transport in via proton symport
   H+ [extracellular space] + Manganese [extracellular space] -> H+ [cytosol] + Manganese [cytosol]
   Genes: k141_103_59
   Rhea 29007, 29008; MetaNetX MNXR101681

133. Molybdate transport via ABC system, EC 3.6.3.29
   ATP [cytosol] + H2O [cytosol] + Molybdate [extracellular space] -> ADP [cytosol] + H+ [cytosol] + Molybdate [cytosol] + Phosphate [cytosol]
   Genes: k141_108_45 or k141_51_1
   Rhea 22020, 22021; MetaNetX MNXR101689

134. T06232b, EC 3.6.3.29
   ATP [cytosol] + H2O [cytosol] + Molybdate [cytosol] -> ADP [cytosol] + H+ [cytosol] + Molybdate [extracellular space] + Phosphate [cytosol]
   Genes: k141_108_45

135. Nickel transport via ABC system, EC 3.6.3.24
   ATP [cytosol] + H2O [cytosol] + Nickel [extracellular space] -> ADP [cytosol] + H+ [cytosol] + Nickel [cytosol] + Phosphate [cytosol]
   Genes: k141_107_116
   Rhea 15557, 15558; MetaNetX MNXR101959

136. Nickel transport in/out via permease(noH+)
   Nickel [cytosol] <-> Nickel [extracellular space]
   Genes: k141_59_2
   Rhea 29831, 29832; MetaNetX MNXR101958

137. D-ribose transport via ABC system, EC 3.6.3.17
   ATP [cytosol] + H2O [cytosol] + D-Ribose [extracellular space] -> ADP [cytosol] + H+ [cytosol] + Phosphate [cytosol] + D-Ribose [cytosol]
   Genes: k141_138_27 or k141_151_20
   Rhea 29903, 29904; MetaNetX MNXR104034

138. D ribose transport out via ABC system
   ATP [cytosol] + H2O [cytosol] + D-Ribose [cytosol] -> ADP [cytosol] + H+ [cytosol] + Phosphate [cytosol] + D-Ribose [extracellular space]
   Genes: k141_151_20
   Rhea 29903, 29904; MetaNetX MNXR104035